One subsystem of results_no_weight_file (opencobra/cobratoolbox), a genome-scale metabolic model of Escherichia coli str. K-12 substr. MG1655: 51 reactions.
The model file names no subsystems; reactions are grouped by the subsystem or pathway that their identifiers have in BiGG, VMH, KEGG or MetaCyc, so a group may be only a fragment of its pathway.

1. UDPglucose:5-(D-galactosyloxy)-L-lysine-procollagen
   udpg + Procollagen 5-(D-galactosyl)-L-lysine ⇌ UDP C9H11N2O12P2 + 1,2-D-Glucosyl-5-D-(galactosyloxy)-L-lysine-procollagen  (cytosol)

2. R07620
   Protein serine + Dolichyl phosphate D-mannose ⇌ Dolichyl phosphate + (Man)1(Ser/Thr)1  (cytosol)

3. R07619
   UDP-N-acetylglucosamine + (Man)1(Ser/Thr)1 ⇌ UDP + (GlcNAc)1(Man)1(Ser/Thr)1  (cytosol)

4. R07621
   UDP-N-acetylglucosamine + (GlcNAc)1(Man)1(Ser/Thr)1 ⇌ UDP + (GlcNAc)2(Man)1(Ser/Thr)1  (cytosol)

5. R09300
   GDP-mannose + (Man)1(Ser/Thr)1 ⇌ GDP + (Man)2(Ser/Thr)1  (cytosol)

6. R09301
   GDP-mannose + (Man)2(Ser/Thr)1 ⇌ GDP + (Man)3(Ser/Thr)1  (cytosol)

7. R09302
   GDP-mannose + (Man)3(Ser/Thr)1 ⇌ GDP + (Man)4(Ser/Thr)1  (cytosol)

8. R09303
   GDP-mannose + (Man)4(Ser/Thr)1 ⇌ GDP + (Man)5(Ser/Thr)1  (cytosol)

9. R09295
   Protein serine + GDP-L-fucose ⇌ GDP + (LFuc)1(Ser/Thr)1  (cytosol)

10. R09296
   UDP-N-acetylglucosamine + (LFuc)1(Ser/Thr)1 ⇌ UDP + (GlcNAc)1(LFuc)1(Ser/Thr)1  (cytosol)

11. R09299
   UDP-galactose + (GlcNAc)1(LFuc)1(Ser/Thr)1 ⇌ UDP + (Gal)1(GlcNAc)1(LFuc)1(Ser/Thr)1  (cytosol)

12. R09297
   CMP-N-acetylneuraminate + (Gal)1(GlcNAc)1(LFuc)1(Ser/Thr)1 ⇌ CMP + (Gal)1(GlcNAc)1(LFuc)1(Neu5Ac)1(Ser/Thr)1  (cytosol)

13. R09298
   CMP-N-acetylneuraminate + (Gal)1(GlcNAc)1(LFuc)1(Ser/Thr)1 ⇌ CMP + (Gal)1(GlcNAc)1(LFuc)1(Neu5Ac)1(Ser/Thr)1  (cytosol)

14. R09316
   UDP-glucose + (LFuc)1(Ser/Thr)1 ⇌ UDP + (Glc)1(LFuc)1(Ser/Thr)1  (cytosol)

15. R09304
   Protein serine + UDP-N-acetylglucosamine ⇌ UDP + (GlcNAc)1(Ser/Thr)1  (cytosol)

16. R09315
   Protein serine + UDP-glucose ⇌ UDP + (Glc)1(Ser)1  (cytosol)

17. R09290
   UDP-xylose + (Glc)1(Ser)1 ⇌ UDP + (Glc)1(Xyl)1(Ser)1  (cytosol)

18. UDPglucose:5-(D-galactosyloxy)-L-lysine-procollagen
   udpg + Procollagen 5-(D-galactosyl)-L-lysine ⇌ UDP C9H11N2O12P2 + 1,2-D-Glucosyl-5-D-(galactosyloxy)-L-lysine-procollagen  (extracellular space)

19. R07620_e
   Protein serine + Dolichyl phosphate D-mannose ⇌ Dolichyl phosphate + (Man)1(Ser/Thr)1  (extracellular space)

20. R07619_e
   UDP-N-acetylglucosamine + (Man)1(Ser/Thr)1 ⇌ UDP + (GlcNAc)1(Man)1(Ser/Thr)1  (extracellular space)

21. R07621_e
   UDP-N-acetylglucosamine + (GlcNAc)1(Man)1(Ser/Thr)1 ⇌ UDP + (GlcNAc)2(Man)1(Ser/Thr)1  (extracellular space)

22. R09300_e
   GDP-mannose + (Man)1(Ser/Thr)1 ⇌ GDP + (Man)2(Ser/Thr)1  (extracellular space)

23. R09301_e
   GDP-mannose + (Man)2(Ser/Thr)1 ⇌ GDP + (Man)3(Ser/Thr)1  (extracellular space)

24. R09302_e
   GDP-mannose + (Man)3(Ser/Thr)1 ⇌ GDP + (Man)4(Ser/Thr)1  (extracellular space)

25. R09303_e
   GDP-mannose + (Man)4(Ser/Thr)1 ⇌ GDP + (Man)5(Ser/Thr)1  (extracellular space)

26. R09295_e
   Protein serine + GDP-L-fucose ⇌ GDP + (LFuc)1(Ser/Thr)1  (extracellular space)

27. R09296_e
   UDP-N-acetylglucosamine + (LFuc)1(Ser/Thr)1 ⇌ UDP + (GlcNAc)1(LFuc)1(Ser/Thr)1  (extracellular space)

28. R09299_e
   UDP-galactose + (GlcNAc)1(LFuc)1(Ser/Thr)1 ⇌ UDP + (Gal)1(GlcNAc)1(LFuc)1(Ser/Thr)1  (extracellular space)

29. R09297_e
   CMP-N-acetylneuraminate + (Gal)1(GlcNAc)1(LFuc)1(Ser/Thr)1 ⇌ CMP + (Gal)1(GlcNAc)1(LFuc)1(Neu5Ac)1(Ser/Thr)1  (extracellular space)

30. R09298_e
   CMP-N-acetylneuraminate + (Gal)1(GlcNAc)1(LFuc)1(Ser/Thr)1 ⇌ CMP + (Gal)1(GlcNAc)1(LFuc)1(Neu5Ac)1(Ser/Thr)1  (extracellular space)

31. R09316_e
   UDP-glucose + (LFuc)1(Ser/Thr)1 ⇌ UDP + (Glc)1(LFuc)1(Ser/Thr)1  (extracellular space)

32. R09304_e
   Protein serine + UDP-N-acetylglucosamine ⇌ UDP + (GlcNAc)1(Ser/Thr)1  (extracellular space)

33. R09315_e
   Protein serine + UDP-glucose ⇌ UDP + (Glc)1(Ser)1  (extracellular space)

34. R09290_e
   UDP-xylose + (Glc)1(Ser)1 ⇌ UDP + (Glc)1(Xyl)1(Ser)1  (extracellular space)

35. UDPglucose:5-(D-galactosyloxy)-L-lysine-procollagen
   udpg + Procollagen 5-(D-galactosyl)-L-lysine ⇌ UDP C9H11N2O12P2 + 1,2-D-Glucosyl-5-D-(galactosyloxy)-L-lysine-procollagen  (periplasm)

36. R07620_p
   Protein serine + Dolichyl phosphate D-mannose ⇌ Dolichyl phosphate + (Man)1(Ser/Thr)1  (periplasm)

37. R07619_p
   UDP-N-acetylglucosamine + (Man)1(Ser/Thr)1 ⇌ UDP + (GlcNAc)1(Man)1(Ser/Thr)1  (periplasm)

38. R07621_p
   UDP-N-acetylglucosamine + (GlcNAc)1(Man)1(Ser/Thr)1 ⇌ UDP + (GlcNAc)2(Man)1(Ser/Thr)1  (periplasm)

39. R09300_p
   GDP-mannose + (Man)1(Ser/Thr)1 ⇌ GDP + (Man)2(Ser/Thr)1  (periplasm)

40. R09301_p
   GDP-mannose + (Man)2(Ser/Thr)1 ⇌ GDP + (Man)3(Ser/Thr)1  (periplasm)

41. R09302_p
   GDP-mannose + (Man)3(Ser/Thr)1 ⇌ GDP + (Man)4(Ser/Thr)1  (periplasm)

42. R09303_p
   GDP-mannose + (Man)4(Ser/Thr)1 ⇌ GDP + (Man)5(Ser/Thr)1  (periplasm)

43. R09295_p
   Protein serine + GDP-L-fucose ⇌ GDP + (LFuc)1(Ser/Thr)1  (periplasm)

44. R09296_p
   UDP-N-acetylglucosamine + (LFuc)1(Ser/Thr)1 ⇌ UDP + (GlcNAc)1(LFuc)1(Ser/Thr)1  (periplasm)

45. R09299_p
   UDP-galactose + (GlcNAc)1(LFuc)1(Ser/Thr)1 ⇌ UDP + (Gal)1(GlcNAc)1(LFuc)1(Ser/Thr)1  (periplasm)

46. R09297_p
   CMP-N-acetylneuraminate + (Gal)1(GlcNAc)1(LFuc)1(Ser/Thr)1 ⇌ CMP + (Gal)1(GlcNAc)1(LFuc)1(Neu5Ac)1(Ser/Thr)1  (periplasm)

47. R09298_p
   CMP-N-acetylneuraminate + (Gal)1(GlcNAc)1(LFuc)1(Ser/Thr)1 ⇌ CMP + (Gal)1(GlcNAc)1(LFuc)1(Neu5Ac)1(Ser/Thr)1  (periplasm)

48. R09316_p
   UDP-glucose + (LFuc)1(Ser/Thr)1 ⇌ UDP + (Glc)1(LFuc)1(Ser/Thr)1  (periplasm)

49. R09304_p
   Protein serine + UDP-N-acetylglucosamine ⇌ UDP + (GlcNAc)1(Ser/Thr)1  (periplasm)

50. R09315_p
   Protein serine + UDP-glucose ⇌ UDP + (Glc)1(Ser)1  (periplasm)

51. R09290_p
   UDP-xylose + (Glc)1(Ser)1 ⇌ UDP + (Glc)1(Xyl)1(Ser)1  (periplasm)

Subsystem: Other types of O-glycan biosynthesis